# Biotin metabolism - Listeria ivanovii subsp. londoniensis WSLC 30167
KEGG pathway lia00780
Organism: Listeria ivanovii subsp. londoniensis WSLC 30167 (Prokaryotes > Bacteria > Bacilli > Listeria)
Derived from the reference map by orthology, which does not show that the pathway is active here.
Class: Metabolism > Metabolism of cofactors and vitamins

## Pimeloyl-ACP biosynthesis, BioC-BioH pathway, malonyl-ACP => pimeloyl-ACP (module M00572, partly present)
Step 1: Malonyl-[acyl-carrier protein] => Malonyl-[acp] methyl ester. Reaction R09543. No gene is listed for this step.
Step 2: Malonyl-[acp] methyl ester => 3-Ketoglutaryl-[acp] methyl ester. Malonyl-[acp] methyl ester + Malonyl-[acyl-carrier protein] <=> 3-Ketoglutaryl-[acp] methyl ester + CO2 + Acyl-carrier protein (R10115, EC 2.3.1.179). Catalysed by 3-oxoacyl-[acyl-carrier-protein] synthase II: JL58_11675.
Step 3: 3-Ketoglutaryl-[acp] methyl ester => 3-Hydroxyglutaryl-[acp] methyl ester. 3-Ketoglutaryl-[acp] methyl ester + NADPH + H+ <=> 3-Hydroxyglutaryl-[acp] methyl ester + NADP+ (R10116, EC 1.1.1.100). Catalysed by 3-oxoacyl-[acyl-carrier protein] reductase: JL58_02170, fabG (JL58_07235), JL58_09620.
Step 4: 3-Hydroxyglutaryl-[acp] methyl ester => Enoylglutaryl-[acp] methyl ester. 3-Hydroxyglutaryl-[acp] methyl ester <=> Enoylglutaryl-[acp] methyl ester + H2O (R10117, EC 4.2.1.59). Catalysed by 3-hydroxyacyl-[acyl-carrier-protein] dehydratase: JL58_13035.
Step 5: Enoylglutaryl-[acp] methyl ester => Glutaryl-[acp] methyl ester. Enoylglutaryl-[acp] methyl ester + NADPH + H+ <=> Glutaryl-[acp] methyl ester + NADP+ (R10118, EC 1.3.1.10). Catalysed by enoyl-[acyl-carrier protein] reductase I: JL58_05115.
Step 6: Glutaryl-[acp] methyl ester => 3-Ketopimeloyl-[acp] methyl ester. Glutaryl-[acp] methyl ester + Malonyl-[acyl-carrier protein] <=> 3-Ketopimeloyl-[acp] methyl ester + CO2 + Acyl-carrier protein (R10119, EC 2.3.1.179). Catalysed by 3-oxoacyl-[acyl-carrier-protein] synthase II: JL58_11675.
Step 7: 3-Ketopimeloyl-[acp] methyl ester => 3-Hydroxypimeloyl-[acp] methyl ester. 3-Ketopimeloyl-[acp] methyl ester + NADPH + H+ <=> 3-Hydroxypimeloyl-[acp] methyl ester + NADP+ (R10120, EC 1.1.1.100). Catalysed by 3-oxoacyl-[acyl-carrier protein] reductase: JL58_02170, fabG, JL58_09620.
Step 8: 3-Hydroxypimeloyl-[acp] methyl ester => Enoylpimeloyl-[acp] methyl ester. 3-Hydroxypimeloyl-[acp] methyl ester <=> Enoylpimeloyl-[acp] methyl ester + H2O (R10121, EC 4.2.1.59). Catalysed by 3-hydroxyacyl-[acyl-carrier-protein] dehydratase: JL58_13035.
Step 9: Enoylpimeloyl-[acp] methyl ester => Pimeloyl-[acyl-carrier protein] methyl ester. Enoylpimeloyl-[acp] methyl ester + NADPH + H+ <=> Pimeloyl-[acyl-carrier protein] methyl ester + NADP+ (R10122, EC 1.3.1.10). Catalysed by enoyl-[acyl-carrier protein] reductase I: JL58_05115.
Step 10: Pimeloyl-[acyl-carrier protein] methyl ester => Pimeloyl-[acyl-carrier protein]. Reaction R09725. No gene is listed for this step.

## Further reactions
* Biotin => Biotinyl-5'-AMP. ATP + Biotin <=> Diphosphate + Biotinyl-5'-AMP (R01074, EC 6.3.4.15). Catalysed by BirA family transcriptional regulator, biotin operon repressor / biotin---[acetyl-CoA-carboxylase] ligase: JL58_10140.
* Biotinyl-5'-AMP => Holo-[carboxylase]. Biotinyl-5'-AMP + Apo-[carboxylase] <=> AMP + Holo-[carboxylase] (R05145, EC 6.3.4.15). Catalysed by BirA family transcriptional regulator, biotin operon repressor / biotin---[acetyl-CoA-carboxylase] ligase: JL58_10140.
